iCN718 strain model 480119.5: Pyrimidine metabolism
Organism: Acinetobacter baumannii strain 480119.5
27 reactions and 15 genes.

reaction | equation | compartment | EC | gene rule | PMID
DTMPK: DTMP kinase | ATP C10H12N5O13P3 + DTMP C10H13N2O8P ⇌ ADP C10H12N5O10P2 + DTDP C10H13N2O11P2 | cytosol | 2.7.4.12, 2.7.4.13, 2.7.4.9 | ABAYE0933 | -
NDPK4: Nucleoside-diphosphate kinase (ATP:dTDP) | ATP C10H12N5O13P3 + DTDP C10H13N2O11P2 ⇌ ADP C10H12N5O10P2 + DTTP C10H13N2O14P3 | cytosol | 2.7.4.6 | ABAYE3267 | -
CYTK1: Cytidylate kinase (CMP) | ATP C10H12N5O13P3 + CMP C9H12N3O8P ⇌ ADP C10H12N5O10P2 + CDP C9H12N3O11P2 | cytosol | 2.7.4.14, 2.7.4.25 | ABAYE2062 | -
NDPK3: Nucleoside-diphosphate kinase (ATP:CDP) | ATP C10H12N5O13P3 + CDP C9H12N3O11P2 ⇌ ADP C10H12N5O10P2 + CTP C9H12N3O14P3 | cytosol | 2.7.4.6 | ABAYE3267 | -
DCTPD2: DCTP deaminase | CTP C9H12N3O14P3 + H2O + H+ → Ammonium + UTP C9H11N2O15P3 | cytosol | 3.5.4.13 | ABAYE3025 | -
CTPS2: CTP synthase (glutamine) | ATP C10H12N5O13P3 + L-Glutamine + H2O + UTP C9H11N2O15P3 → ADP C10H12N5O10P2 + CTP C9H12N3O14P3 + L-Glutamate + 2 H+ + Phosphate | cytosol | 6.3.4.2 | pyrG [ABAYE1667] | -
NTPP8: Nucleoside triphosphate pyrophosphorylase (utp) | H2O + UTP C9H11N2O15P3 → H+ + Diphosphate + UMP C9H11N2O9P | cytosol | 3.6.1.8, 3.6.1.9 | ABAYE3179 | -
UPPRT: Uracil phosphoribosyltransferase | 5-Phospho-alpha-D-ribose 1-diphosphate + Uracil ⇌ Diphosphate + UMP C9H11N2O9P | cytosol | 2.4.2.9 | ABAYE3047 | -
NTD2: 5'-nucleotidase (UMP) | H2O + UMP C9H11N2O9P → Phosphate + Uridine | cytosol | 3.1.3.5 | ABAYE1047 or ABAYE1886 | -
RNDR3: Ribonucleoside-diphosphate reductase (CDP) | CDP C9H12N3O11P2 + Reduced thioredoxin → DCDP C9H12N3O10P2 + H2O + Oxidized thioredoxin | cytosol | 1.17.4.1 | ABAYE3065 and ABAYE3067 | -
NDPK7: Nucleoside-diphosphate kinase (ATP:dCDP) | ATP C10H12N5O13P3 + DCDP C9H12N3O10P2 ⇌ ADP C10H12N5O10P2 + DCTP C9H12N3O13P3 | cytosol | 2.7.4.6 | ABAYE3267 | -
DCTPD: DCTP deaminase | DCTP C9H12N3O13P3 + H2O + H+ → DUTP C9H11N2O14P3 + Ammonium | cytosol | 3.5.4.13 | ABAYE3025 | -
NDPK6: Nucleoside-diphosphate kinase (ATP:dUDP) | ATP C10H12N5O13P3 + DUDP C9H11N2O11P2 ⇌ ADP C10H12N5O10P2 + DUTP C9H11N2O14P3 | cytosol | 2.7.4.6 | ABAYE3267 | -
DUTPDP: DUTP diphosphatase | DUTP C9H11N2O14P3 + H2O → DUMP C9H11N2O8P + H+ + Diphosphate | cytosol | 3.6.1.-, 3.6.1.23, 3.6.1.9 | ABAYE3179 or ABAYE2929 | -
URIDK2r: Uridylate kinase (dUMP) | ATP C10H12N5O13P3 + DUMP C9H11N2O8P ⇌ ADP C10H12N5O10P2 + DUDP C9H11N2O11P2 | cytosol | 2.7.4.13, 2.7.4.4, 2.7.4.9 | ABAYE0933 | -
CYTK2: Cytidylate kinase (dCMP) | ATP C10H12N5O13P3 + DCMP C9H12N3O7P ⇌ ADP C10H12N5O10P2 + DCDP C9H12N3O10P2 | cytosol | 2.7.4.13, 2.7.4.14, 2.7.4.25 | ABAYE2062 | -
TRDR: Thioredoxin reductase (NADPH) | H+ + Nicotinamide adenine dinucleotide phosphate - reduced + Oxidized thioredoxin → Nicotinamide adenine dinucleotide phosphate + Reduced thioredoxin | cytosol | 1.6.4.5, 1.8.1.9 | ABAYE2940 or ABAYE3661 | -
RNDR4: Ribonucleoside-diphosphate reductase (UDP) | Reduced thioredoxin + UDP C9H11N2O12P2 → DUDP C9H11N2O11P2 + H2O + Oxidized thioredoxin | cytosol | 1.17.4.1 | ABAYE3065 and ABAYE3067 | -
DURIPP: Deoxyuridine phosphorylase | Deoxyuridine + Phosphate → 2-Deoxy-D-ribose 1-phosphate + Uracil | cytosol | 2.4.2.1, 2.4.2.2, 2.4.2.3 | - | -
PSUDS: Pseudouridylate synthase | 2 H+ + Alpha-D-Ribose 5-phosphate + Uracil ⇌ H2O + Pseudouridine 5 phosphate C9H11N2O9P | cytosol | - | ABAYE1445 | -
CSND: Cytosine deaminase | Cytosine + H2O + H+ ⇌ Ammonium + Uracil | cytosol | 3.5.4.1 | - | -
NTD4: 5'-nucleotidase (CMP) | CMP C9H12N3O8P + H2O → Cytidine + Phosphate | cytosol | 3.1.3.5, 3.1.3.91 | ABAYE1047 or ABAYE1886 | -
CYTD: Cytidine deaminase | Cytidine + H2O + H+ → Ammonium + Uridine | cytosol | 3.5.4.5 | - | -
NTD3: 5'-nucleotidase (dCMP) | DCMP C9H12N3O7P + H2O → Deoxycytidine + Phosphate | cytosol | 3.1.3.5, 3.1.3.89 | ABAYE1047 or ABAYE1886 | -
NTD5: 5'-nucleotidase (dTMP) | DTMP C10H13N2O8P + H2O → Phosphate + Thymidine C10H14N2O5 | cytosol | 3.1.3.35, 3.1.3.5, 3.1.3.89 | ABAYE1047 or ABAYE1886 | -
TMDPP: Thymidine phosphorylase | Phosphate + Thymidine C10H14N2O5 → 2-Deoxy-D-ribose 1-phosphate + Thymine C5H6N2O2 | cytosol | 2.4.2.2, 2.4.2.4 | - | -
MCSNAH: 5-Methylcytosine aminohydrolase | 5-Methylcytosine + H2O + H+ → Ammonium + Thymine C5H6N2O2 | cytosol | 3.5.4.1 | - | -

Genes: pyrG, ABAYE3267, ABAYE3065, ABAYE3067, ABAYE0933, ABAYE2062, ABAYE2940, ABAYE3661, ABAYE3047, ABAYE1445, ABAYE1047, ABAYE1886, ABAYE3025, ABAYE3179, ABAYE2929